One subsystem of bin6.mdl (vicru93/Community-scale-metabolic-modelling-in-AD), a genome-scale metabolic model of an organism or community that the file does not name: 31 reactions and 13 genes.
The model file names no subsystems; reactions are grouped by the subsystem or pathway that their identifiers have in BiGG, VMH, KEGG or MetaCyc, so a group may be only a fragment of its pathway.

- H+ + Myristoyl-ACP + 1-tetradecanoyl-sn-glycerol 3-phosphate → ACP + 1,2-ditetradecanoyl-sn-glycerol 3-phosphate in the cytosol. 1-tetradecanoyl-sn-glycerol 3-phosphate O-acyltransferase (n-C14:0) (EC 2.3.1.51), encoded by bin6.fa_assembly.RAST.CDS.2514.
- ATP + 1,2-Diacyl-sn-glycerol ditetradec-7-enoyl → ADP + 1,2-ditetradec-7-enoyl-sn-glycerol 3-phosphate in the cytosol. diacylglycerol kinase (n-C14:1) (EC 2.7.1.107), encoded by bin6.fa_assembly.RAST.CDS.2071_mRNA and bin6.fa_assembly.RAST.CDS.2071.
- H2O + Glycerophosphoglycerol → H+ + Glycerol-3-phosphate + Glycerol in the cytosol. Glycerophosphodiester phosphodiesterase (Glycerophosphoglycerol) (EC 3.1.4.46), encoded by bin6.fa_assembly.RAST.CDS.1289 and bin6.fa_assembly.RAST.CDS.1289_mRNA.
- NADP + Glycerol-3-phosphate ⇌ NADPH + H+ + Glycerone-phosphate in the cytosol. sn-Glycerol-3-phosphate:NADP+ 2-oxidoreductase (EC 1.1.1.94), encoded by bin6.fa_assembly.RAST.CDS.2598 and bin6.fa_assembly.RAST.CDS.2060 and bin6.fa_assembly.RAST.CDS.2598_mRNA and bin6.fa_assembly.RAST.CDS.2060_mRNA.
- NAD + Glycerol-3-phosphate ⇌ NADH + H+ + Glycerone-phosphate in the cytosol. sn-Glycerol-3-phosphate:NAD+ 2-oxidoreductase (EC 1.1.1.8, 1.1.1.94), encoded by bin6.fa_assembly.RAST.CDS.2598 and bin6.fa_assembly.RAST.CDS.2060 and bin6.fa_assembly.RAST.CDS.2598_mRNA and bin6.fa_assembly.RAST.CDS.2060_mRNA.
- Glycerol-3-phosphate + CDP-1,2-dihexadecanoylglycerol ⇌ CMP + Phosphatidylglycerophosphate dihexadecanoyl in the cytosol. Phosphatidylglycerol synthase (n-C16:0) (EC 2.7.8.5), encoded by bin6.fa_assembly.RAST.CDS.491_mRNA and bin6.fa_assembly.RAST.CDS.1694_mRNA and bin6.fa_assembly.RAST.CDS.1694 and bin6.fa_assembly.RAST.CDS.491.
- Glycerol-3-phosphate + CDP-1,2-dioctadec-11-enoylglycerol ⇌ CMP + Phosphatidylglycerophosphate dioctadec-11-enoyl in the cytosol. Phosphatidylglycerol synthase (n-C18:1) (EC 2.7.8.5), encoded by bin6.fa_assembly.RAST.CDS.491_mRNA and bin6.fa_assembly.RAST.CDS.1694_mRNA and bin6.fa_assembly.RAST.CDS.1694 and bin6.fa_assembly.RAST.CDS.491.
- Glycerol-3-phosphate + CDP-1,2-dioctadecanoylglycerol ⇌ CMP + Phosphatidylglycerophosphate dioctadecanoyl in the cytosol. Phosphatidylglycerol synthase (n-C18:0) (EC 2.7.8.5), encoded by bin6.fa_assembly.RAST.CDS.491_mRNA and bin6.fa_assembly.RAST.CDS.1694_mRNA and bin6.fa_assembly.RAST.CDS.1694 and bin6.fa_assembly.RAST.CDS.491.
- H2O + Phosphatidylglycerophosphate dioctadecanoyl → Phosphate + H+ + Phosphatidylglycerol dioctadecanoyl in the cytosol. phosphatidylglycerol phosphate phosphatase (n-C18:0) (EC 3.1.3.27), no gene assigned.
- Glycerol-3-phosphate + CDP-1,2-ditetradec-7-enoylglycerol ⇌ CMP + Phosphatidylglycerophosphate ditetradec-7-enoyl in the cytosol. Phosphatidylglycerol synthase (n-C14:1) (EC 2.7.8.5), encoded by bin6.fa_assembly.RAST.CDS.491_mRNA and bin6.fa_assembly.RAST.CDS.1694_mRNA and bin6.fa_assembly.RAST.CDS.1694 and bin6.fa_assembly.RAST.CDS.491.
- H2O + Glycerophosphoserine ⇌ L-Serine + H+ + Glycerol-3-phosphate in the cytosol. Glycerophosphodiester phosphodiesterase (Glycerophosphoserine) (EC 3.1.4.46), encoded by bin6.fa_assembly.RAST.CDS.1289 and bin6.fa_assembly.RAST.CDS.1289_mRNA.
- L-Serine + CDP-1,2-dioctadecanoylglycerol → CMP + 2 H+ + phosphatidylserine dioctadecanoyl in the cytosol. Phosphatidylserine syntase (n-C18:0) (EC 2.7.8.8), no gene assigned.
- phosphatidylserine dioctadecanoyl + 2 H+ → CO2 + phosphatidylethanolamine dioctadecanoyl in the cytosol. Phosphatidylserine decarboxylase (n-C18:0) (EC 4.1.1.65), no gene assigned.
- Glycerol-3-phosphate + CDP-1,2-ditetradecanoylglycerol ⇌ CMP + Phosphatidylglycerophosphate ditetradecanoyl in the cytosol. Phosphatidylglycerol synthase (n-C14:0) (EC 2.7.8.5), encoded by bin6.fa_assembly.RAST.CDS.491_mRNA and bin6.fa_assembly.RAST.CDS.1694_mRNA and bin6.fa_assembly.RAST.CDS.1694 and bin6.fa_assembly.RAST.CDS.491.
- Glycerol-3-phosphate + CDP-1,2-didodecanoylglycerol ⇌ CMP + Phosphatidylglycerophosphate didodecanoyl in the cytosol. Phosphatidylglycerol synthase (n-C12:0) (EC 2.7.8.5), encoded by bin6.fa_assembly.RAST.CDS.491_mRNA and bin6.fa_assembly.RAST.CDS.1694_mRNA and bin6.fa_assembly.RAST.CDS.1694 and bin6.fa_assembly.RAST.CDS.491.
- Glycerol-3-phosphate + CDP-1,2-dihexadec-9-enoylglycerol ⇌ CMP + Phosphatidylglycerophosphate dihexadec-9-enoyl in the cytosol. Phosphatidylglycerol synthase (n-C16:1) (EC 2.7.8.5), encoded by bin6.fa_assembly.RAST.CDS.491_mRNA and bin6.fa_assembly.RAST.CDS.1694_mRNA and bin6.fa_assembly.RAST.CDS.1694 and bin6.fa_assembly.RAST.CDS.491.
- H+ + Dodecanoyl-ACP + 1-dodecanoyl-sn-glycerol 3-phosphate → ACP + 1,2-didodecanoyl-sn-glycerol 3-phosphate in the cytosol. 1-tetradecanoyl-sn-glycerol 3-phosphate O-acyltransferase (n-C12:0) (EC 2.3.1.51), encoded by bin6.fa_assembly.RAST.CDS.2514.
- H2O + Glycerophosphocholine → H+ + Glycerol-3-phosphate + Choline in the cytosol. sn-Glycero-3-phosphocholine glycerophosphohydrolase (EC 3.1.4.2, 3.1.4.46), encoded by bin6.fa_assembly.RAST.CDS.1289 and bin6.fa_assembly.RAST.CDS.1289_mRNA.
- ATP + 1,2-Diacyl-sn-glycerol dioctadec-11-enoyl ⇌ ADP + 1,2-dioctadec-11-enoyl-sn-glycerol 3-phosphate in the cytosol. diacylglycerol kinase (n-C18:1) (EC 2.7.1.107), encoded by bin6.fa_assembly.RAST.CDS.2071_mRNA and bin6.fa_assembly.RAST.CDS.2071.
- ATP + 1,2-Diacyl-sn-glycerol dihexadecanoyl → ADP + 1,2-dihexadecanoyl-sn-glycerol 3-phosphate in the cytosol. diacylglycerol kinase (n-C16:0) (EC 2.7.1.107), encoded by bin6.fa_assembly.RAST.CDS.2071_mRNA and bin6.fa_assembly.RAST.CDS.2071.
- H+ + Palmitoyl-ACP + 1-hexadecanoyl-sn-glycerol 3-phosphate → ACP + 1,2-dihexadecanoyl-sn-glycerol 3-phosphate in the cytosol. 1-hexadecanoyl-sn-glycerol 3-phosphate O-acyltransferase (n-C16:0) (EC 2.3.1.51), encoded by bin6.fa_assembly.RAST.CDS.2514.
- H+ + Tetradecenoyl-ACP + 1-tetradec-7-enoyl-sn-glycerol 3-phosphate → ACP + 1,2-ditetradec-7-enoyl-sn-glycerol 3-phosphate in the cytosol. 1-tetradec-7-enoyl-sn-glycerol 3-phosphate O-acyltransferase (n-C14:1) (EC 2.3.1.51), encoded by bin6.fa_assembly.RAST.CDS.2514.
- ATP + 1,2-Diacyl-sn-glycerol dioctadecanoyl → ADP + 1,2-dioctadecanoyl-sn-glycerol 3-phosphate in the cytosol. diacylglycerol kinase (n-C18:0) (EC 2.7.1.107), encoded by bin6.fa_assembly.RAST.CDS.2071_mRNA and bin6.fa_assembly.RAST.CDS.2071.
- CTP + 1,2-dioctadecanoyl-sn-glycerol 3-phosphate → PPi + H+ + CDP-1,2-dioctadecanoylglycerol in the cytosol. CDP-diacylglycerol synthetase (n-C18:0) (EC 2.7.7.41), no gene assigned.
- H+ + Octadecenoyl-ACP + 1-octadec-11-enoyl-sn-glycerol 3-phosphate → ACP + 1,2-dioctadec-11-enoyl-sn-glycerol 3-phosphate in the cytosol. 1-octadec-7-enoyl-sn-glycerol 3-phosphate O-acyltransferase (n-C18:1) (EC 2.3.1.51), encoded by bin6.fa_assembly.RAST.CDS.2514.
- H2O + Glycerophosphoethanolamine → H+ + Glycerol-3-phosphate + Aminoethanol in the cytosol. sn-Glycero-3-phosphoethanolamine glycerophosphohydrolase (EC 3.1.4.2, 3.1.4.46), encoded by bin6.fa_assembly.RAST.CDS.1289 and bin6.fa_assembly.RAST.CDS.1289_mRNA.
- 2 H+ + Octadecanoyl-ACP + 1-octadecanoyl-sn-glycerol 3-phosphate → ACP + 1,2-dioctadecanoyl-sn-glycerol 3-phosphate in the cytosol. 1-octadecanoyl-sn-glycerol 3-phosphate O-acyltransferase (n-C18:0) (EC 2.3.1.51), encoded by bin6.fa_assembly.RAST.CDS.2514.
- H+ + Hexadecenoyl-ACP + 1-hexadec-9-enoyl-sn-glycerol 3-phosphate → ACP + 1,2-dihexadec-9-enoyl-sn-glycerol 3-phosphate in the cytosol. 1-hexadec-7-enoyl-sn-glycerol 3-phosphate O-acyltransferase (n-C16:1) (EC 2.3.1.51), encoded by bin6.fa_assembly.RAST.CDS.2514.
- ATP + 1,2-Diacyl-sn-glycerol didodecanoyl → ADP + 1,2-didodecanoyl-sn-glycerol 3-phosphate in the cytosol. diacylglycerol kinase (n-C12:0) (EC 2.7.1.107), encoded by bin6.fa_assembly.RAST.CDS.2071_mRNA and bin6.fa_assembly.RAST.CDS.2071.
- ATP + 1,2-Diacyl-sn-glycerol ditetradecanoyl → ADP + 1,2-ditetradecanoyl-sn-glycerol 3-phosphate in the cytosol. diacylglycerol kinase (n-C14:0) (EC 2.7.1.107), encoded by bin6.fa_assembly.RAST.CDS.2071_mRNA and bin6.fa_assembly.RAST.CDS.2071.
- ATP + 1,2-Diacyl-sn-glycerol dihexadec-9-enoyl → ADP + 1,2-dihexadec-9-enoyl-sn-glycerol 3-phosphate in the cytosol. diacylglycerol kinase (n-C16:1) (EC 2.7.1.107), encoded by bin6.fa_assembly.RAST.CDS.2071_mRNA and bin6.fa_assembly.RAST.CDS.2071.

Subsystem: Glycerophospholipid metabolism